A KEGG organism pathway
Organism: Campylobacter sp. GTC17093
The steps and any description are KEGG's general ones. This genome's genes are matched to them by orthology.
Only part of this genome's gene assignments is listed here.

Reactions
- 2-Dehydro-3-deoxy-D-arabino-heptonate 7-phosphate => 3-Dehydroquinate. 2-Dehydro-3-deoxy-D-arabino-heptonate 7-phosphate <=> 3-Dehydroquinate + Orthophosphate (R03083, EC 4.2.3.4). Catalysed by 3-dehydroquinate synthase: aroB (GTC17093_08830).
- Phenylpyruvate <=> L-Phenylalanine. L-Phenylalanine + 2-Oxoglutarate <=> Phenylpyruvate + L-Glutamate (R00694, EC 2.6.1.9). Catalysed by histidinol-phosphate aminotransferase: hisC (GTC17093_10120).
- 3-(4-Hydroxyphenyl)pyruvate <=> L-Tyrosine. L-Tyrosine + 2-Oxoglutarate <=> 3-(4-Hydroxyphenyl)pyruvate + L-Glutamate (R00734, EC 2.6.1.9). Catalysed by histidinol-phosphate aminotransferase: hisC.

This pathway is Phenylalanine, tyrosine and tryptophan biosynthesis - Campylobacter sp. GTC17093.
KEGG pathway camq00400
Class: Metabolism > Amino acid metabolism
